modelKMX_Insulin (edkerk/pcSecYeastSpecies): Reactions with no subsystem (part 109 of 115)
Organism: an organism or community that the file does not name
17127 reactions and 738 genes.

16873. r_KLMA_10503_peptide_translation
   1419 ATP + 2838 H2O + 1419 GTP + 40 Val-tRNA(Val) + 43 Ile-tRNA(Ile) + 73 Leu-tRNA(Leu) + 4 Trp-tRNA(Trp) + 11 Met-tRNA(Met) + 10 Cys-tRNA(Cys) + 18 His-tRNA(His) + 12 Tyr-tRNA(Tyr) + 32 Ala-tRNA(Ala) + 46 Asn-tRNA(Asn) + 21 Gln-tRNA(Gln) + 26 Gly-tRNA(Gly) + 63 Lys-tRNA(Lys) + 23 Phe-tRNA(Phe) + 34 Pro-tRNA(Pro) + 79 Ser-tRNA(Ser) + 42 Thr-tRNA(Thr) + 49 Asp-tRNA(Asp) + 31 s_0428 + 52 s_0748 -> 2838 H+ + 1419 ADP + 2838 phosphate + 1419 GDP + 40 tRNA(Val), cytoplasmic + 43 tRNA(Ile), cytoplasmic + 73 tRNA(Leu), cytoplasmic + 4 tRNA(Trp), cytoplasmic + 11 tRNA(Met), cytoplasmic + 10 tRNA(Cys), cytoplasmic + 18 tRNA(His), cytoplasmic + 12 tRNA(Tyr), cytoplasmic + 32 tRNA(Ala), cytoplasmic + 46 tRNA(Asn), cytoplasmic + 21 tRNA(Gln), cytoplasmic + 26 tRNA(Gly), cytoplasmic + 63 tRNA(Lys), cytoplasmic + 23 tRNA(Phe), cytoplasmic + 34 tRNA(Pro), cytoplasmic + 79 tRNA(Ser), cytoplasmic + 42 tRNA(Thr), cytoplasmic + 49 tRNA(Asp), cytoplasmic + 31 s_1583 + 52 s_1591 + KLMA 10503 peptide  (cytoplasm)

16874. r_KLMA_10507_peptide_translation
   469 ATP + 938 H2O + 469 GTP + 15 Val-tRNA(Val) + 9 Ile-tRNA(Ile) + 29 Leu-tRNA(Leu) + 3 Met-tRNA(Met) + 2 Cys-tRNA(Cys) + 5 His-tRNA(His) + 16 Tyr-tRNA(Tyr) + 20 Ala-tRNA(Ala) + 10 Asn-tRNA(Asn) + 10 Gln-tRNA(Gln) + 20 Gly-tRNA(Gly) + 15 Lys-tRNA(Lys) + 5 Phe-tRNA(Phe) + 6 Pro-tRNA(Pro) + 17 Ser-tRNA(Ser) + 11 Thr-tRNA(Thr) + 16 Asp-tRNA(Asp) + 12 s_0428 + 13 s_0748 -> 938 H+ + 469 ADP + 938 phosphate + 469 GDP + 15 tRNA(Val), cytoplasmic + 9 tRNA(Ile), cytoplasmic + 29 tRNA(Leu), cytoplasmic + 3 tRNA(Met), cytoplasmic + 2 tRNA(Cys), cytoplasmic + 5 tRNA(His), cytoplasmic + 16 tRNA(Tyr), cytoplasmic + 20 tRNA(Ala), cytoplasmic + 10 tRNA(Asn), cytoplasmic + 10 tRNA(Gln), cytoplasmic + 20 tRNA(Gly), cytoplasmic + 15 tRNA(Lys), cytoplasmic + 5 tRNA(Phe), cytoplasmic + 6 tRNA(Pro), cytoplasmic + 17 tRNA(Ser), cytoplasmic + 11 tRNA(Thr), cytoplasmic + 16 tRNA(Asp), cytoplasmic + 12 s_1583 + 13 s_1591 + KLMA 10507 peptide  (cytoplasm)

16875. r_KLMA_10526_peptide_translation
   799 ATP + 1598 H2O + 799 GTP + 30 Val-tRNA(Val) + 33 Ile-tRNA(Ile) + 38 Leu-tRNA(Leu) + 3 Trp-tRNA(Trp) + 9 Met-tRNA(Met) + 6 Cys-tRNA(Cys) + 5 His-tRNA(His) + 10 Tyr-tRNA(Tyr) + 18 Ala-tRNA(Ala) + 15 Asn-tRNA(Asn) + 20 Gln-tRNA(Gln) + 20 Gly-tRNA(Gly) + 40 Lys-tRNA(Lys) + 14 Phe-tRNA(Phe) + 9 Pro-tRNA(Pro) + 35 Ser-tRNA(Ser) + 26 Thr-tRNA(Thr) + 28 Asp-tRNA(Asp) + 18 s_0428 + 22 s_0748 -> 1598 H+ + 799 ADP + 1598 phosphate + 799 GDP + 30 tRNA(Val), cytoplasmic + 33 tRNA(Ile), cytoplasmic + 38 tRNA(Leu), cytoplasmic + 3 tRNA(Trp), cytoplasmic + 9 tRNA(Met), cytoplasmic + 6 tRNA(Cys), cytoplasmic + 5 tRNA(His), cytoplasmic + 10 tRNA(Tyr), cytoplasmic + 18 tRNA(Ala), cytoplasmic + 15 tRNA(Asn), cytoplasmic + 20 tRNA(Gln), cytoplasmic + 20 tRNA(Gly), cytoplasmic + 40 tRNA(Lys), cytoplasmic + 14 tRNA(Phe), cytoplasmic + 9 tRNA(Pro), cytoplasmic + 35 tRNA(Ser), cytoplasmic + 26 tRNA(Thr), cytoplasmic + 28 tRNA(Asp), cytoplasmic + 18 s_1583 + 22 s_1591 + KLMA 10526 peptide  (cytoplasm)

16876. r_KLMA_10531_peptide_translation
   971 ATP + 1942 H2O + 971 GTP + 32 Val-tRNA(Val) + 23 Ile-tRNA(Ile) + 47 Leu-tRNA(Leu) + 3 Trp-tRNA(Trp) + 9 Met-tRNA(Met) + 3 Cys-tRNA(Cys) + 8 His-tRNA(His) + 14 Tyr-tRNA(Tyr) + 26 Ala-tRNA(Ala) + 21 Asn-tRNA(Asn) + 25 Gln-tRNA(Gln) + 21 Gly-tRNA(Gly) + 47 Lys-tRNA(Lys) + 26 Phe-tRNA(Phe) + 19 Pro-tRNA(Pro) + 38 Ser-tRNA(Ser) + 33 Thr-tRNA(Thr) + 30 Asp-tRNA(Asp) + 19 s_0428 + 41 s_0748 -> 1942 H+ + 971 ADP + 1942 phosphate + 971 GDP + 32 tRNA(Val), cytoplasmic + 23 tRNA(Ile), cytoplasmic + 47 tRNA(Leu), cytoplasmic + 3 tRNA(Trp), cytoplasmic + 9 tRNA(Met), cytoplasmic + 3 tRNA(Cys), cytoplasmic + 8 tRNA(His), cytoplasmic + 14 tRNA(Tyr), cytoplasmic + 26 tRNA(Ala), cytoplasmic + 21 tRNA(Asn), cytoplasmic + 25 tRNA(Gln), cytoplasmic + 21 tRNA(Gly), cytoplasmic + 47 tRNA(Lys), cytoplasmic + 26 tRNA(Phe), cytoplasmic + 19 tRNA(Pro), cytoplasmic + 38 tRNA(Ser), cytoplasmic + 33 tRNA(Thr), cytoplasmic + 30 tRNA(Asp), cytoplasmic + 19 s_1583 + 41 s_1591 + KLMA 10531 peptide  (cytoplasm)

16877. r_KLMA_10595_peptide_translation
   493 ATP + 986 H2O + 493 GTP + 27 Val-tRNA(Val) + 12 Ile-tRNA(Ile) + 27 Leu-tRNA(Leu) + 4 Met-tRNA(Met) + 5 Cys-tRNA(Cys) + 4 His-tRNA(His) + 6 Tyr-tRNA(Tyr) + 19 Ala-tRNA(Ala) + 13 Asn-tRNA(Asn) + 14 Gln-tRNA(Gln) + 19 Gly-tRNA(Gly) + 2 Lys-tRNA(Lys) + 6 Phe-tRNA(Phe) + 8 Pro-tRNA(Pro) + 17 Ser-tRNA(Ser) + 20 Thr-tRNA(Thr) + 13 Asp-tRNA(Asp) + 13 s_0428 + 17 s_0748 -> 986 H+ + 493 ADP + 986 phosphate + 493 GDP + 27 tRNA(Val), cytoplasmic + 12 tRNA(Ile), cytoplasmic + 27 tRNA(Leu), cytoplasmic + 4 tRNA(Met), cytoplasmic + 5 tRNA(Cys), cytoplasmic + 4 tRNA(His), cytoplasmic + 6 tRNA(Tyr), cytoplasmic + 19 tRNA(Ala), cytoplasmic + 13 tRNA(Asn), cytoplasmic + 14 tRNA(Gln), cytoplasmic + 19 tRNA(Gly), cytoplasmic + 2 tRNA(Lys), cytoplasmic + 6 tRNA(Phe), cytoplasmic + 8 tRNA(Pro), cytoplasmic + 17 tRNA(Ser), cytoplasmic + 20 tRNA(Thr), cytoplasmic + 13 tRNA(Asp), cytoplasmic + 13 s_1583 + 17 s_1591 + KLMA 10595 peptide  (cytoplasm)

16878. r_KLMA_10631_peptide_translation
   593 ATP + 1186 H2O + 593 GTP + 9 Val-tRNA(Val) + 15 Ile-tRNA(Ile) + 24 Leu-tRNA(Leu) + 5 Trp-tRNA(Trp) + 6 Met-tRNA(Met) + 5 Cys-tRNA(Cys) + 3 His-tRNA(His) + 5 Tyr-tRNA(Tyr) + 15 Ala-tRNA(Ala) + 8 Asn-tRNA(Asn) + 16 Gln-tRNA(Gln) + 18 Gly-tRNA(Gly) + 36 Lys-tRNA(Lys) + 14 Phe-tRNA(Phe) + 14 Pro-tRNA(Pro) + 24 Ser-tRNA(Ser) + 15 Thr-tRNA(Thr) + 17 Asp-tRNA(Asp) + 5 s_0428 + 42 s_0748 -> 1186 H+ + 593 ADP + 1186 phosphate + 593 GDP + 9 tRNA(Val), cytoplasmic + 15 tRNA(Ile), cytoplasmic + 24 tRNA(Leu), cytoplasmic + 5 tRNA(Trp), cytoplasmic + 6 tRNA(Met), cytoplasmic + 5 tRNA(Cys), cytoplasmic + 3 tRNA(His), cytoplasmic + 5 tRNA(Tyr), cytoplasmic + 15 tRNA(Ala), cytoplasmic + 8 tRNA(Asn), cytoplasmic + 16 tRNA(Gln), cytoplasmic + 18 tRNA(Gly), cytoplasmic + 36 tRNA(Lys), cytoplasmic + 14 tRNA(Phe), cytoplasmic + 14 tRNA(Pro), cytoplasmic + 24 tRNA(Ser), cytoplasmic + 15 tRNA(Thr), cytoplasmic + 17 tRNA(Asp), cytoplasmic + 5 s_1583 + 42 s_1591 + KLMA 10631 peptide  (cytoplasm)

16879. r_KLMA_10694_peptide_translation
   527 ATP + 1054 H2O + 527 GTP + 14 Val-tRNA(Val) + 17 Ile-tRNA(Ile) + 24 Leu-tRNA(Leu) + 3 Trp-tRNA(Trp) + 6 Met-tRNA(Met) + 7 Cys-tRNA(Cys) + 9 His-tRNA(His) + 14 Tyr-tRNA(Tyr) + 14 Ala-tRNA(Ala) + 4 Asn-tRNA(Asn) + 15 Gln-tRNA(Gln) + 18 Gly-tRNA(Gly) + 18 Lys-tRNA(Lys) + 12 Phe-tRNA(Phe) + 11 Pro-tRNA(Pro) + 14 Ser-tRNA(Ser) + 11 Thr-tRNA(Thr) + 21 Asp-tRNA(Asp) + 13 s_0428 + 18 s_0748 -> 1054 H+ + 527 ADP + 1054 phosphate + 527 GDP + 14 tRNA(Val), cytoplasmic + 17 tRNA(Ile), cytoplasmic + 24 tRNA(Leu), cytoplasmic + 3 tRNA(Trp), cytoplasmic + 6 tRNA(Met), cytoplasmic + 7 tRNA(Cys), cytoplasmic + 9 tRNA(His), cytoplasmic + 14 tRNA(Tyr), cytoplasmic + 14 tRNA(Ala), cytoplasmic + 4 tRNA(Asn), cytoplasmic + 15 tRNA(Gln), cytoplasmic + 18 tRNA(Gly), cytoplasmic + 18 tRNA(Lys), cytoplasmic + 12 tRNA(Phe), cytoplasmic + 11 tRNA(Pro), cytoplasmic + 14 tRNA(Ser), cytoplasmic + 11 tRNA(Thr), cytoplasmic + 21 tRNA(Asp), cytoplasmic + 13 s_1583 + 18 s_1591 + KLMA 10694 peptide  (cytoplasm)

16880. r_KLMA_10700_peptide_translation
   289 ATP + 578 H2O + 289 GTP + 14 Val-tRNA(Val) + 8 Ile-tRNA(Ile) + 11 Leu-tRNA(Leu) + 2 Met-tRNA(Met) + 3 His-tRNA(His) + 6 Tyr-tRNA(Tyr) + 12 Ala-tRNA(Ala) + 3 Asn-tRNA(Asn) + 7 Gln-tRNA(Gln) + 12 Gly-tRNA(Gly) + 17 Lys-tRNA(Lys) + 6 Phe-tRNA(Phe) + 6 Pro-tRNA(Pro) + 10 Ser-tRNA(Ser) + 7 Thr-tRNA(Thr) + 5 Asp-tRNA(Asp) + 10 s_0428 + 5 s_0748 -> 578 H+ + 289 ADP + 578 phosphate + 289 GDP + 14 tRNA(Val), cytoplasmic + 8 tRNA(Ile), cytoplasmic + 11 tRNA(Leu), cytoplasmic + 2 tRNA(Met), cytoplasmic + 3 tRNA(His), cytoplasmic + 6 tRNA(Tyr), cytoplasmic + 12 tRNA(Ala), cytoplasmic + 3 tRNA(Asn), cytoplasmic + 7 tRNA(Gln), cytoplasmic + 12 tRNA(Gly), cytoplasmic + 17 tRNA(Lys), cytoplasmic + 6 tRNA(Phe), cytoplasmic + 6 tRNA(Pro), cytoplasmic + 10 tRNA(Ser), cytoplasmic + 7 tRNA(Thr), cytoplasmic + 5 tRNA(Asp), cytoplasmic + 10 s_1583 + 5 s_1591 + KLMA 10700 peptide  (cytoplasm)

16881. r_KLMA_10701_peptide_translation
   401 ATP + 802 H2O + 401 GTP + 14 Val-tRNA(Val) + 11 Ile-tRNA(Ile) + 12 Leu-tRNA(Leu) + Trp-tRNA(Trp) + 3 Met-tRNA(Met) + 5 His-tRNA(His) + 5 Tyr-tRNA(Tyr) + 29 Ala-tRNA(Ala) + 7 Asn-tRNA(Asn) + 8 Gln-tRNA(Gln) + 8 Gly-tRNA(Gly) + 22 Lys-tRNA(Lys) + 5 Phe-tRNA(Phe) + 9 Pro-tRNA(Pro) + 8 Ser-tRNA(Ser) + 7 Thr-tRNA(Thr) + 7 Asp-tRNA(Asp) + 25 s_0428 + 14 s_0748 -> 802 H+ + 401 ADP + 802 phosphate + 401 GDP + 14 tRNA(Val), cytoplasmic + 11 tRNA(Ile), cytoplasmic + 12 tRNA(Leu), cytoplasmic + tRNA(Trp), cytoplasmic + 3 tRNA(Met), cytoplasmic + 5 tRNA(His), cytoplasmic + 5 tRNA(Tyr), cytoplasmic + 29 tRNA(Ala), cytoplasmic + 7 tRNA(Asn), cytoplasmic + 8 tRNA(Gln), cytoplasmic + 8 tRNA(Gly), cytoplasmic + 22 tRNA(Lys), cytoplasmic + 5 tRNA(Phe), cytoplasmic + 9 tRNA(Pro), cytoplasmic + 8 tRNA(Ser), cytoplasmic + 7 tRNA(Thr), cytoplasmic + 7 tRNA(Asp), cytoplasmic + 25 s_1583 + 14 s_1591 + KLMA 10701 peptide  (cytoplasm)

16882. r_KLMA_10702_peptide_translation
   217 ATP + 434 H2O + 217 GTP + 5 Val-tRNA(Val) + 5 Ile-tRNA(Ile) + 10 Leu-tRNA(Leu) + Trp-tRNA(Trp) + 3 Met-tRNA(Met) + Tyr-tRNA(Tyr) + 27 Ala-tRNA(Ala) + Asn-tRNA(Asn) + Gln-tRNA(Gln) + 9 Gly-tRNA(Gly) + 8 Lys-tRNA(Lys) + 4 Phe-tRNA(Phe) + 2 Pro-tRNA(Pro) + 5 Ser-tRNA(Ser) + 3 Thr-tRNA(Thr) + 8 Asp-tRNA(Asp) + 15 s_0748 -> 434 H+ + 217 ADP + 434 phosphate + 217 GDP + 5 tRNA(Val), cytoplasmic + 5 tRNA(Ile), cytoplasmic + 10 tRNA(Leu), cytoplasmic + tRNA(Trp), cytoplasmic + 3 tRNA(Met), cytoplasmic + tRNA(Tyr), cytoplasmic + 27 tRNA(Ala), cytoplasmic + tRNA(Asn), cytoplasmic + tRNA(Gln), cytoplasmic + 9 tRNA(Gly), cytoplasmic + 8 tRNA(Lys), cytoplasmic + 4 tRNA(Phe), cytoplasmic + 2 tRNA(Pro), cytoplasmic + 5 tRNA(Ser), cytoplasmic + 3 tRNA(Thr), cytoplasmic + 8 tRNA(Asp), cytoplasmic + 15 s_1591 + KLMA 10702 peptide  (cytoplasm)

16883. r_KLMA_10719_peptide_translation
   2291 ATP + 4582 H2O + 2291 GTP + 76 Val-tRNA(Val) + 93 Ile-tRNA(Ile) + 168 Leu-tRNA(Leu) + 12 Trp-tRNA(Trp) + 20 Met-tRNA(Met) + 17 Cys-tRNA(Cys) + 19 His-tRNA(His) + 33 Tyr-tRNA(Tyr) + 49 Ala-tRNA(Ala) + 65 Asn-tRNA(Asn) + 35 Gln-tRNA(Gln) + 21 Gly-tRNA(Gly) + 90 Lys-tRNA(Lys) + 63 Phe-tRNA(Phe) + 24 Pro-tRNA(Pro) + 123 Ser-tRNA(Ser) + 59 Thr-tRNA(Thr) + 71 Asp-tRNA(Asp) + 33 s_0428 + 74 s_0748 -> 4582 H+ + 2291 ADP + 4582 phosphate + 2291 GDP + 76 tRNA(Val), cytoplasmic + 93 tRNA(Ile), cytoplasmic + 168 tRNA(Leu), cytoplasmic + 12 tRNA(Trp), cytoplasmic + 20 tRNA(Met), cytoplasmic + 17 tRNA(Cys), cytoplasmic + 19 tRNA(His), cytoplasmic + 33 tRNA(Tyr), cytoplasmic + 49 tRNA(Ala), cytoplasmic + 65 tRNA(Asn), cytoplasmic + 35 tRNA(Gln), cytoplasmic + 21 tRNA(Gly), cytoplasmic + 90 tRNA(Lys), cytoplasmic + 63 tRNA(Phe), cytoplasmic + 24 tRNA(Pro), cytoplasmic + 123 tRNA(Ser), cytoplasmic + 59 tRNA(Thr), cytoplasmic + 71 tRNA(Asp), cytoplasmic + 33 s_1583 + 74 s_1591 + KLMA 10719 peptide  (cytoplasm)

16884. r_KLMA_10721_peptide_translation
   255 ATP + 510 H2O + 255 GTP + 8 Val-tRNA(Val) + 12 Ile-tRNA(Ile) + 13 Leu-tRNA(Leu) + 4 Met-tRNA(Met) + 3 Cys-tRNA(Cys) + His-tRNA(His) + 2 Tyr-tRNA(Tyr) + 17 Ala-tRNA(Ala) + 6 Asn-tRNA(Asn) + 6 Gln-tRNA(Gln) + 4 Gly-tRNA(Gly) + 8 Lys-tRNA(Lys) + 3 Phe-tRNA(Phe) + 8 Pro-tRNA(Pro) + 9 Ser-tRNA(Ser) + 6 Thr-tRNA(Thr) + 6 Asp-tRNA(Asp) + 5 s_0428 + 6 s_0748 -> 510 H+ + 255 ADP + 510 phosphate + 255 GDP + 8 tRNA(Val), cytoplasmic + 12 tRNA(Ile), cytoplasmic + 13 tRNA(Leu), cytoplasmic + 4 tRNA(Met), cytoplasmic + 3 tRNA(Cys), cytoplasmic + tRNA(His), cytoplasmic + 2 tRNA(Tyr), cytoplasmic + 17 tRNA(Ala), cytoplasmic + 6 tRNA(Asn), cytoplasmic + 6 tRNA(Gln), cytoplasmic + 4 tRNA(Gly), cytoplasmic + 8 tRNA(Lys), cytoplasmic + 3 tRNA(Phe), cytoplasmic + 8 tRNA(Pro), cytoplasmic + 9 tRNA(Ser), cytoplasmic + 6 tRNA(Thr), cytoplasmic + 6 tRNA(Asp), cytoplasmic + 5 s_1583 + 6 s_1591 + KLMA 10721 peptide  (cytoplasm)

16885. r_KLMA_10769_peptide_translation
   323 ATP + 646 H2O + 323 GTP + 17 Val-tRNA(Val) + 8 Ile-tRNA(Ile) + 8 Leu-tRNA(Leu) + 5 Met-tRNA(Met) + Cys-tRNA(Cys) + 6 His-tRNA(His) + 8 Tyr-tRNA(Tyr) + 10 Ala-tRNA(Ala) + 7 Asn-tRNA(Asn) + 8 Gln-tRNA(Gln) + 12 Gly-tRNA(Gly) + 19 Lys-tRNA(Lys) + 5 Phe-tRNA(Phe) + 7 Pro-tRNA(Pro) + 9 Ser-tRNA(Ser) + 8 Thr-tRNA(Thr) + 3 Asp-tRNA(Asp) + 12 s_0428 + 8 s_0748 -> 646 H+ + 323 ADP + 646 phosphate + 323 GDP + 17 tRNA(Val), cytoplasmic + 8 tRNA(Ile), cytoplasmic + 8 tRNA(Leu), cytoplasmic + 5 tRNA(Met), cytoplasmic + tRNA(Cys), cytoplasmic + 6 tRNA(His), cytoplasmic + 8 tRNA(Tyr), cytoplasmic + 10 tRNA(Ala), cytoplasmic + 7 tRNA(Asn), cytoplasmic + 8 tRNA(Gln), cytoplasmic + 12 tRNA(Gly), cytoplasmic + 19 tRNA(Lys), cytoplasmic + 5 tRNA(Phe), cytoplasmic + 7 tRNA(Pro), cytoplasmic + 9 tRNA(Ser), cytoplasmic + 8 tRNA(Thr), cytoplasmic + 3 tRNA(Asp), cytoplasmic + 12 s_1583 + 8 s_1591 + KLMA 10769 peptide  (cytoplasm)

16886. r_KLMA_10786_peptide_translation
   475 ATP + 950 H2O + 475 GTP + 20 Val-tRNA(Val) + 12 Ile-tRNA(Ile) + 17 Leu-tRNA(Leu) + 4 Met-tRNA(Met) + 2 Cys-tRNA(Cys) + His-tRNA(His) + 7 Tyr-tRNA(Tyr) + 21 Ala-tRNA(Ala) + 8 Asn-tRNA(Asn) + 13 Gln-tRNA(Gln) + 18 Gly-tRNA(Gly) + 30 Lys-tRNA(Lys) + 6 Phe-tRNA(Phe) + 9 Pro-tRNA(Pro) + 5 Ser-tRNA(Ser) + 10 Thr-tRNA(Thr) + 11 Asp-tRNA(Asp) + 26 s_0428 + 17 s_0748 -> 950 H+ + 475 ADP + 950 phosphate + 475 GDP + 20 tRNA(Val), cytoplasmic + 12 tRNA(Ile), cytoplasmic + 17 tRNA(Leu), cytoplasmic + 4 tRNA(Met), cytoplasmic + 2 tRNA(Cys), cytoplasmic + tRNA(His), cytoplasmic + 7 tRNA(Tyr), cytoplasmic + 21 tRNA(Ala), cytoplasmic + 8 tRNA(Asn), cytoplasmic + 13 tRNA(Gln), cytoplasmic + 18 tRNA(Gly), cytoplasmic + 30 tRNA(Lys), cytoplasmic + 6 tRNA(Phe), cytoplasmic + 9 tRNA(Pro), cytoplasmic + 5 tRNA(Ser), cytoplasmic + 10 tRNA(Thr), cytoplasmic + 11 tRNA(Asp), cytoplasmic + 26 s_1583 + 17 s_1591 + KLMA 10786 peptide  (cytoplasm)

16887. r_KLMA_10791_peptide_translation
   1289 ATP + 2578 H2O + 1289 GTP + 38 Val-tRNA(Val) + 37 Ile-tRNA(Ile) + 55 Leu-tRNA(Leu) + 3 Trp-tRNA(Trp) + 23 Met-tRNA(Met) + 6 Cys-tRNA(Cys) + 13 His-tRNA(His) + 21 Tyr-tRNA(Tyr) + 46 Ala-tRNA(Ala) + 29 Asn-tRNA(Asn) + 24 Gln-tRNA(Gln) + 32 Gly-tRNA(Gly) + 57 Lys-tRNA(Lys) + 23 Phe-tRNA(Phe) + 27 Pro-tRNA(Pro) + 30 Ser-tRNA(Ser) + 30 Thr-tRNA(Thr) + 47 Asp-tRNA(Asp) + 50 s_0428 + 53 s_0748 -> 2578 H+ + 1289 ADP + 2578 phosphate + 1289 GDP + 38 tRNA(Val), cytoplasmic + 37 tRNA(Ile), cytoplasmic + 55 tRNA(Leu), cytoplasmic + 3 tRNA(Trp), cytoplasmic + 23 tRNA(Met), cytoplasmic + 6 tRNA(Cys), cytoplasmic + 13 tRNA(His), cytoplasmic + 21 tRNA(Tyr), cytoplasmic + 46 tRNA(Ala), cytoplasmic + 29 tRNA(Asn), cytoplasmic + 24 tRNA(Gln), cytoplasmic + 32 tRNA(Gly), cytoplasmic + 57 tRNA(Lys), cytoplasmic + 23 tRNA(Phe), cytoplasmic + 27 tRNA(Pro), cytoplasmic + 30 tRNA(Ser), cytoplasmic + 30 tRNA(Thr), cytoplasmic + 47 tRNA(Asp), cytoplasmic + 50 s_1583 + 53 s_1591 + KLMA 10791 peptide  (cytoplasm)

16888. r_KLMA_20031_peptide_translation
   841 ATP + 1682 H2O + 841 GTP + 16 Val-tRNA(Val) + 25 Ile-tRNA(Ile) + 46 Leu-tRNA(Leu) + 18 Met-tRNA(Met) + 2 Cys-tRNA(Cys) + 8 His-tRNA(His) + 7 Tyr-tRNA(Tyr) + 26 Ala-tRNA(Ala) + 26 Asn-tRNA(Asn) + 25 Gln-tRNA(Gln) + 21 Gly-tRNA(Gly) + 25 Lys-tRNA(Lys) + 19 Phe-tRNA(Phe) + 23 Pro-tRNA(Pro) + 31 Ser-tRNA(Ser) + 29 Thr-tRNA(Thr) + 28 Asp-tRNA(Asp) + 15 s_0428 + 30 s_0748 -> 1682 H+ + 841 ADP + 1682 phosphate + 841 GDP + 16 tRNA(Val), cytoplasmic + 25 tRNA(Ile), cytoplasmic + 46 tRNA(Leu), cytoplasmic + 18 tRNA(Met), cytoplasmic + 2 tRNA(Cys), cytoplasmic + 8 tRNA(His), cytoplasmic + 7 tRNA(Tyr), cytoplasmic + 26 tRNA(Ala), cytoplasmic + 26 tRNA(Asn), cytoplasmic + 25 tRNA(Gln), cytoplasmic + 21 tRNA(Gly), cytoplasmic + 25 tRNA(Lys), cytoplasmic + 19 tRNA(Phe), cytoplasmic + 23 tRNA(Pro), cytoplasmic + 31 tRNA(Ser), cytoplasmic + 29 tRNA(Thr), cytoplasmic + 28 tRNA(Asp), cytoplasmic + 15 s_1583 + 30 s_1591 + KLMA 20031 peptide  (cytoplasm)

16889. r_KLMA_20051_peptide_translation
   247 ATP + 494 H2O + 247 GTP + 7 Val-tRNA(Val) + 3 Ile-tRNA(Ile) + 9 Leu-tRNA(Leu) + 2 Trp-tRNA(Trp) + 3 Met-tRNA(Met) + His-tRNA(His) + Tyr-tRNA(Tyr) + 10 Ala-tRNA(Ala) + 3 Asn-tRNA(Asn) + 4 Gln-tRNA(Gln) + 3 Gly-tRNA(Gly) + 26 Lys-tRNA(Lys) + Phe-tRNA(Phe) + 2 Pro-tRNA(Pro) + 9 Ser-tRNA(Ser) + 3 Thr-tRNA(Thr) + 2 Asp-tRNA(Asp) + 15 s_0428 + 19 s_0748 -> 494 H+ + 247 ADP + 494 phosphate + 247 GDP + 7 tRNA(Val), cytoplasmic + 3 tRNA(Ile), cytoplasmic + 9 tRNA(Leu), cytoplasmic + 2 tRNA(Trp), cytoplasmic + 3 tRNA(Met), cytoplasmic + tRNA(His), cytoplasmic + tRNA(Tyr), cytoplasmic + 10 tRNA(Ala), cytoplasmic + 3 tRNA(Asn), cytoplasmic + 4 tRNA(Gln), cytoplasmic + 3 tRNA(Gly), cytoplasmic + 26 tRNA(Lys), cytoplasmic + tRNA(Phe), cytoplasmic + 2 tRNA(Pro), cytoplasmic + 9 tRNA(Ser), cytoplasmic + 3 tRNA(Thr), cytoplasmic + 2 tRNA(Asp), cytoplasmic + 15 s_1583 + 19 s_1591 + KLMA 20051 peptide  (cytoplasm)

16890. r_KLMA_20053_peptide_translation
   239 ATP + 478 H2O + 239 GTP + 12 Val-tRNA(Val) + 7 Ile-tRNA(Ile) + 14 Leu-tRNA(Leu) + 3 Met-tRNA(Met) + 7 Tyr-tRNA(Tyr) + 12 Ala-tRNA(Ala) + 5 Asn-tRNA(Asn) + 5 Gln-tRNA(Gln) + 9 Gly-tRNA(Gly) + 12 Lys-tRNA(Lys) + 4 Phe-tRNA(Phe) + 2 Pro-tRNA(Pro) + 8 Ser-tRNA(Ser) + 6 Thr-tRNA(Thr) + 3 Asp-tRNA(Asp) + 4 s_0428 + 6 s_0748 -> 478 H+ + 239 ADP + 478 phosphate + 239 GDP + 12 tRNA(Val), cytoplasmic + 7 tRNA(Ile), cytoplasmic + 14 tRNA(Leu), cytoplasmic + 3 tRNA(Met), cytoplasmic + 7 tRNA(Tyr), cytoplasmic + 12 tRNA(Ala), cytoplasmic + 5 tRNA(Asn), cytoplasmic + 5 tRNA(Gln), cytoplasmic + 9 tRNA(Gly), cytoplasmic + 12 tRNA(Lys), cytoplasmic + 4 tRNA(Phe), cytoplasmic + 2 tRNA(Pro), cytoplasmic + 8 tRNA(Ser), cytoplasmic + 6 tRNA(Thr), cytoplasmic + 3 tRNA(Asp), cytoplasmic + 4 s_1583 + 6 s_1591 + KLMA 20053 peptide  (cytoplasm)

16891. r_KLMA_20054_peptide_translation
   313 ATP + 626 H2O + 313 GTP + 9 Val-tRNA(Val) + 7 Ile-tRNA(Ile) + 7 Leu-tRNA(Leu) + Trp-tRNA(Trp) + 2 Met-tRNA(Met) + 3 His-tRNA(His) + 2 Tyr-tRNA(Tyr) + 22 Ala-tRNA(Ala) + Asn-tRNA(Asn) + 9 Gln-tRNA(Gln) + 8 Gly-tRNA(Gly) + 28 Lys-tRNA(Lys) + 6 Phe-tRNA(Phe) + 3 Pro-tRNA(Pro) + 13 Ser-tRNA(Ser) + 5 Thr-tRNA(Thr) + 3 Asp-tRNA(Asp) + 17 s_0428 + 10 s_0748 -> 626 H+ + 313 ADP + 626 phosphate + 313 GDP + 9 tRNA(Val), cytoplasmic + 7 tRNA(Ile), cytoplasmic + 7 tRNA(Leu), cytoplasmic + tRNA(Trp), cytoplasmic + 2 tRNA(Met), cytoplasmic + 3 tRNA(His), cytoplasmic + 2 tRNA(Tyr), cytoplasmic + 22 tRNA(Ala), cytoplasmic + tRNA(Asn), cytoplasmic + 9 tRNA(Gln), cytoplasmic + 8 tRNA(Gly), cytoplasmic + 28 tRNA(Lys), cytoplasmic + 6 tRNA(Phe), cytoplasmic + 3 tRNA(Pro), cytoplasmic + 13 tRNA(Ser), cytoplasmic + 5 tRNA(Thr), cytoplasmic + 3 tRNA(Asp), cytoplasmic + 17 s_1583 + 10 s_1591 + KLMA 20054 peptide  (cytoplasm)

16892. r_KLMA_20084_peptide_translation
   2013 ATP + 4026 H2O + 2013 GTP + 63 Val-tRNA(Val) + 54 Ile-tRNA(Ile) + 115 Leu-tRNA(Leu) + 5 Trp-tRNA(Trp) + 27 Met-tRNA(Met) + 10 Cys-tRNA(Cys) + 24 His-tRNA(His) + 32 Tyr-tRNA(Tyr) + 78 Ala-tRNA(Ala) + 40 Asn-tRNA(Asn) + 33 Gln-tRNA(Gln) + 67 Gly-tRNA(Gly) + 65 Lys-tRNA(Lys) + 26 Phe-tRNA(Phe) + 36 Pro-tRNA(Pro) + 79 Ser-tRNA(Ser) + 56 Thr-tRNA(Thr) + 78 Asp-tRNA(Asp) + 21 s_0428 + 97 s_0748 -> 4026 H+ + 2013 ADP + 4026 phosphate + 2013 GDP + 63 tRNA(Val), cytoplasmic + 54 tRNA(Ile), cytoplasmic + 115 tRNA(Leu), cytoplasmic + 5 tRNA(Trp), cytoplasmic + 27 tRNA(Met), cytoplasmic + 10 tRNA(Cys), cytoplasmic + 24 tRNA(His), cytoplasmic + 32 tRNA(Tyr), cytoplasmic + 78 tRNA(Ala), cytoplasmic + 40 tRNA(Asn), cytoplasmic + 33 tRNA(Gln), cytoplasmic + 67 tRNA(Gly), cytoplasmic + 65 tRNA(Lys), cytoplasmic + 26 tRNA(Phe), cytoplasmic + 36 tRNA(Pro), cytoplasmic + 79 tRNA(Ser), cytoplasmic + 56 tRNA(Thr), cytoplasmic + 78 tRNA(Asp), cytoplasmic + 21 s_1583 + 97 s_1591 + KLMA 20084 peptide  (cytoplasm)

16893. r_KLMA_20091_peptide_translation
   167 ATP + 334 H2O + 167 GTP + 7 Val-tRNA(Val) + Ile-tRNA(Ile) + 9 Leu-tRNA(Leu) + 2 Met-tRNA(Met) + 5 Cys-tRNA(Cys) + 4 His-tRNA(His) + 6 Ala-tRNA(Ala) + Asn-tRNA(Asn) + 3 Gln-tRNA(Gln) + 4 Gly-tRNA(Gly) + 7 Lys-tRNA(Lys) + 3 Phe-tRNA(Phe) + 4 Pro-tRNA(Pro) + 8 Ser-tRNA(Ser) + 10 Thr-tRNA(Thr) + 2 Asp-tRNA(Asp) + 4 s_0428 + 3 s_0748 -> 334 H+ + 167 ADP + 334 phosphate + 167 GDP + 7 tRNA(Val), cytoplasmic + tRNA(Ile), cytoplasmic + 9 tRNA(Leu), cytoplasmic + 2 tRNA(Met), cytoplasmic + 5 tRNA(Cys), cytoplasmic + 4 tRNA(His), cytoplasmic + 6 tRNA(Ala), cytoplasmic + tRNA(Asn), cytoplasmic + 3 tRNA(Gln), cytoplasmic + 4 tRNA(Gly), cytoplasmic + 7 tRNA(Lys), cytoplasmic + 3 tRNA(Phe), cytoplasmic + 4 tRNA(Pro), cytoplasmic + 8 tRNA(Ser), cytoplasmic + 10 tRNA(Thr), cytoplasmic + 2 tRNA(Asp), cytoplasmic + 4 s_1583 + 3 s_1591 + KLMA 20091 peptide  (cytoplasm)

16894. r_KLMA_20112_peptide_translation
   433 ATP + 866 H2O + 433 GTP + 16 Val-tRNA(Val) + 17 Ile-tRNA(Ile) + 13 Leu-tRNA(Leu) + 2 Trp-tRNA(Trp) + 6 Met-tRNA(Met) + 4 Cys-tRNA(Cys) + 4 His-tRNA(His) + 13 Tyr-tRNA(Tyr) + 16 Ala-tRNA(Ala) + 9 Asn-tRNA(Asn) + 6 Gln-tRNA(Gln) + 21 Gly-tRNA(Gly) + 16 Lys-tRNA(Lys) + 5 Phe-tRNA(Phe) + 3 Pro-tRNA(Pro) + 17 Ser-tRNA(Ser) + 16 Thr-tRNA(Thr) + 12 Asp-tRNA(Asp) + 6 s_0428 + 14 s_0748 -> 866 H+ + 433 ADP + 866 phosphate + 433 GDP + 16 tRNA(Val), cytoplasmic + 17 tRNA(Ile), cytoplasmic + 13 tRNA(Leu), cytoplasmic + 2 tRNA(Trp), cytoplasmic + 6 tRNA(Met), cytoplasmic + 4 tRNA(Cys), cytoplasmic + 4 tRNA(His), cytoplasmic + 13 tRNA(Tyr), cytoplasmic + 16 tRNA(Ala), cytoplasmic + 9 tRNA(Asn), cytoplasmic + 6 tRNA(Gln), cytoplasmic + 21 tRNA(Gly), cytoplasmic + 16 tRNA(Lys), cytoplasmic + 5 tRNA(Phe), cytoplasmic + 3 tRNA(Pro), cytoplasmic + 17 tRNA(Ser), cytoplasmic + 16 tRNA(Thr), cytoplasmic + 12 tRNA(Asp), cytoplasmic + 6 s_1583 + 14 s_1591 + KLMA 20112 peptide  (cytoplasm)

16895. r_KLMA_20126_peptide_translation
   1655 ATP + 3310 H2O + 1655 GTP + 68 Val-tRNA(Val) + 46 Ile-tRNA(Ile) + 84 Leu-tRNA(Leu) + 14 Trp-tRNA(Trp) + 15 Met-tRNA(Met) + 12 Cys-tRNA(Cys) + 18 His-tRNA(His) + 25 Tyr-tRNA(Tyr) + 56 Ala-tRNA(Ala) + 33 Asn-tRNA(Asn) + 32 Gln-tRNA(Gln) + 51 Gly-tRNA(Gly) + 48 Lys-tRNA(Lys) + 29 Phe-tRNA(Phe) + 27 Pro-tRNA(Pro) + 57 Ser-tRNA(Ser) + 55 Thr-tRNA(Thr) + 59 Asp-tRNA(Asp) + 35 s_0428 + 63 s_0748 -> 3310 H+ + 1655 ADP + 3310 phosphate + 1655 GDP + 68 tRNA(Val), cytoplasmic + 46 tRNA(Ile), cytoplasmic + 84 tRNA(Leu), cytoplasmic + 14 tRNA(Trp), cytoplasmic + 15 tRNA(Met), cytoplasmic + 12 tRNA(Cys), cytoplasmic + 18 tRNA(His), cytoplasmic + 25 tRNA(Tyr), cytoplasmic + 56 tRNA(Ala), cytoplasmic + 33 tRNA(Asn), cytoplasmic + 32 tRNA(Gln), cytoplasmic + 51 tRNA(Gly), cytoplasmic + 48 tRNA(Lys), cytoplasmic + 29 tRNA(Phe), cytoplasmic + 27 tRNA(Pro), cytoplasmic + 57 tRNA(Ser), cytoplasmic + 55 tRNA(Thr), cytoplasmic + 59 tRNA(Asp), cytoplasmic + 35 s_1583 + 63 s_1591 + KLMA 20126 peptide  (cytoplasm)

16896. r_KLMA_20128_peptide_translation
   393 ATP + 786 H2O + 393 GTP + 16 Val-tRNA(Val) + 3 Ile-tRNA(Ile) + 17 Leu-tRNA(Leu) + 9 Met-tRNA(Met) + 2 His-tRNA(His) + 2 Tyr-tRNA(Tyr) + 10 Ala-tRNA(Ala) + 8 Asn-tRNA(Asn) + 13 Gln-tRNA(Gln) + 15 Gly-tRNA(Gly) + 17 Lys-tRNA(Lys) + 4 Phe-tRNA(Phe) + 2 Pro-tRNA(Pro) + 21 Ser-tRNA(Ser) + 10 Thr-tRNA(Thr) + 22 Asp-tRNA(Asp) + 9 s_0428 + 16 s_0748 -> 786 H+ + 393 ADP + 786 phosphate + 393 GDP + 16 tRNA(Val), cytoplasmic + 3 tRNA(Ile), cytoplasmic + 17 tRNA(Leu), cytoplasmic + 9 tRNA(Met), cytoplasmic + 2 tRNA(His), cytoplasmic + 2 tRNA(Tyr), cytoplasmic + 10 tRNA(Ala), cytoplasmic + 8 tRNA(Asn), cytoplasmic + 13 tRNA(Gln), cytoplasmic + 15 tRNA(Gly), cytoplasmic + 17 tRNA(Lys), cytoplasmic + 4 tRNA(Phe), cytoplasmic + 2 tRNA(Pro), cytoplasmic + 21 tRNA(Ser), cytoplasmic + 10 tRNA(Thr), cytoplasmic + 22 tRNA(Asp), cytoplasmic + 9 s_1583 + 16 s_1591 + KLMA 20128 peptide  (cytoplasm)

16897. r_KLMA_20139_peptide_translation
   1475 ATP + 2950 H2O + 1475 GTP + 42 Val-tRNA(Val) + 35 Ile-tRNA(Ile) + 79 Leu-tRNA(Leu) + 5 Trp-tRNA(Trp) + 15 Met-tRNA(Met) + 12 Cys-tRNA(Cys) + 24 His-tRNA(His) + 14 Tyr-tRNA(Tyr) + 53 Ala-tRNA(Ala) + 30 Asn-tRNA(Asn) + 32 Gln-tRNA(Gln) + 49 Gly-tRNA(Gly) + 60 Lys-tRNA(Lys) + 29 Phe-tRNA(Phe) + 30 Pro-tRNA(Pro) + 46 Ser-tRNA(Ser) + 51 Thr-tRNA(Thr) + 40 Asp-tRNA(Asp) + 42 s_0428 + 49 s_0748 -> 2950 H+ + 1475 ADP + 2950 phosphate + 1475 GDP + 42 tRNA(Val), cytoplasmic + 35 tRNA(Ile), cytoplasmic + 79 tRNA(Leu), cytoplasmic + 5 tRNA(Trp), cytoplasmic + 15 tRNA(Met), cytoplasmic + 12 tRNA(Cys), cytoplasmic + 24 tRNA(His), cytoplasmic + 14 tRNA(Tyr), cytoplasmic + 53 tRNA(Ala), cytoplasmic + 30 tRNA(Asn), cytoplasmic + 32 tRNA(Gln), cytoplasmic + 49 tRNA(Gly), cytoplasmic + 60 tRNA(Lys), cytoplasmic + 29 tRNA(Phe), cytoplasmic + 30 tRNA(Pro), cytoplasmic + 46 tRNA(Ser), cytoplasmic + 51 tRNA(Thr), cytoplasmic + 40 tRNA(Asp), cytoplasmic + 42 s_1583 + 49 s_1591 + KLMA 20139 peptide  (cytoplasm)

16898. r_KLMA_20147_peptide_translation
   1043 ATP + 2086 H2O + 1043 GTP + 45 Val-tRNA(Val) + 24 Ile-tRNA(Ile) + 48 Leu-tRNA(Leu) + 7 Trp-tRNA(Trp) + 10 Met-tRNA(Met) + 6 Cys-tRNA(Cys) + 14 His-tRNA(His) + 15 Tyr-tRNA(Tyr) + 32 Ala-tRNA(Ala) + 23 Asn-tRNA(Asn) + 24 Gln-tRNA(Gln) + 24 Gly-tRNA(Gly) + 38 Lys-tRNA(Lys) + 20 Phe-tRNA(Phe) + 25 Pro-tRNA(Pro) + 48 Ser-tRNA(Ser) + 33 Thr-tRNA(Thr) + 32 Asp-tRNA(Asp) + 28 s_0428 + 25 s_0748 -> 2086 H+ + 1043 ADP + 2086 phosphate + 1043 GDP + 45 tRNA(Val), cytoplasmic + 24 tRNA(Ile), cytoplasmic + 48 tRNA(Leu), cytoplasmic + 7 tRNA(Trp), cytoplasmic + 10 tRNA(Met), cytoplasmic + 6 tRNA(Cys), cytoplasmic + 14 tRNA(His), cytoplasmic + 15 tRNA(Tyr), cytoplasmic + 32 tRNA(Ala), cytoplasmic + 23 tRNA(Asn), cytoplasmic + 24 tRNA(Gln), cytoplasmic + 24 tRNA(Gly), cytoplasmic + 38 tRNA(Lys), cytoplasmic + 20 tRNA(Phe), cytoplasmic + 25 tRNA(Pro), cytoplasmic + 48 tRNA(Ser), cytoplasmic + 33 tRNA(Thr), cytoplasmic + 32 tRNA(Asp), cytoplasmic + 28 s_1583 + 25 s_1591 + KLMA 20147 peptide  (cytoplasm)

16899. r_KLMA_20159_peptide_translation
   503 ATP + 1006 H2O + 503 GTP + 19 Val-tRNA(Val) + 3 Ile-tRNA(Ile) + 20 Leu-tRNA(Leu) + Trp-tRNA(Trp) + 10 Met-tRNA(Met) + 7 His-tRNA(His) + 8 Tyr-tRNA(Tyr) + 10 Ala-tRNA(Ala) + 7 Asn-tRNA(Asn) + 14 Gln-tRNA(Gln) + 14 Gly-tRNA(Gly) + 37 Lys-tRNA(Lys) + 7 Phe-tRNA(Phe) + 2 Pro-tRNA(Pro) + 20 Ser-tRNA(Ser) + 9 Thr-tRNA(Thr) + 12 Asp-tRNA(Asp) + 24 s_0428 + 27 s_0748 -> 1006 H+ + 503 ADP + 1006 phosphate + 503 GDP + 19 tRNA(Val), cytoplasmic + 3 tRNA(Ile), cytoplasmic + 20 tRNA(Leu), cytoplasmic + tRNA(Trp), cytoplasmic + 10 tRNA(Met), cytoplasmic + 7 tRNA(His), cytoplasmic + 8 tRNA(Tyr), cytoplasmic + 10 tRNA(Ala), cytoplasmic + 7 tRNA(Asn), cytoplasmic + 14 tRNA(Gln), cytoplasmic + 14 tRNA(Gly), cytoplasmic + 37 tRNA(Lys), cytoplasmic + 7 tRNA(Phe), cytoplasmic + 2 tRNA(Pro), cytoplasmic + 20 tRNA(Ser), cytoplasmic + 9 tRNA(Thr), cytoplasmic + 12 tRNA(Asp), cytoplasmic + 24 s_1583 + 27 s_1591 + KLMA 20159 peptide  (cytoplasm)

16900. r_KLMA_20173_peptide_translation
   1145 ATP + 2290 H2O + 1145 GTP + 44 Val-tRNA(Val) + 38 Ile-tRNA(Ile) + 61 Leu-tRNA(Leu) + 6 Trp-tRNA(Trp) + 11 Met-tRNA(Met) + 13 Cys-tRNA(Cys) + 13 His-tRNA(His) + 11 Tyr-tRNA(Tyr) + 40 Ala-tRNA(Ala) + 31 Asn-tRNA(Asn) + 24 Gln-tRNA(Gln) + 29 Gly-tRNA(Gly) + 44 Lys-tRNA(Lys) + 18 Phe-tRNA(Phe) + 27 Pro-tRNA(Pro) + 41 Ser-tRNA(Ser) + 34 Thr-tRNA(Thr) + 33 Asp-tRNA(Asp) + 22 s_0428 + 32 s_0748 -> 2290 H+ + 1145 ADP + 2290 phosphate + 1145 GDP + 44 tRNA(Val), cytoplasmic + 38 tRNA(Ile), cytoplasmic + 61 tRNA(Leu), cytoplasmic + 6 tRNA(Trp), cytoplasmic + 11 tRNA(Met), cytoplasmic + 13 tRNA(Cys), cytoplasmic + 13 tRNA(His), cytoplasmic + 11 tRNA(Tyr), cytoplasmic + 40 tRNA(Ala), cytoplasmic + 31 tRNA(Asn), cytoplasmic + 24 tRNA(Gln), cytoplasmic + 29 tRNA(Gly), cytoplasmic + 44 tRNA(Lys), cytoplasmic + 18 tRNA(Phe), cytoplasmic + 27 tRNA(Pro), cytoplasmic + 41 tRNA(Ser), cytoplasmic + 34 tRNA(Thr), cytoplasmic + 33 tRNA(Asp), cytoplasmic + 22 s_1583 + 32 s_1591 + KLMA 20173 peptide  (cytoplasm)

16901. r_KLMA_20192_peptide_translation
   891 ATP + 1782 H2O + 891 GTP + 31 Val-tRNA(Val) + 15 Ile-tRNA(Ile) + 40 Leu-tRNA(Leu) + 5 Trp-tRNA(Trp) + 5 Met-tRNA(Met) + 8 His-tRNA(His) + 9 Tyr-tRNA(Tyr) + 21 Ala-tRNA(Ala) + 16 Asn-tRNA(Asn) + 17 Gln-tRNA(Gln) + 17 Gly-tRNA(Gly) + 77 Lys-tRNA(Lys) + 4 Phe-tRNA(Phe) + 14 Pro-tRNA(Pro) + 39 Ser-tRNA(Ser) + 28 Thr-tRNA(Thr) + 24 Asp-tRNA(Asp) + 21 s_0428 + 54 s_0748 -> 1782 H+ + 891 ADP + 1782 phosphate + 891 GDP + 31 tRNA(Val), cytoplasmic + 15 tRNA(Ile), cytoplasmic + 40 tRNA(Leu), cytoplasmic + 5 tRNA(Trp), cytoplasmic + 5 tRNA(Met), cytoplasmic + 8 tRNA(His), cytoplasmic + 9 tRNA(Tyr), cytoplasmic + 21 tRNA(Ala), cytoplasmic + 16 tRNA(Asn), cytoplasmic + 17 tRNA(Gln), cytoplasmic + 17 tRNA(Gly), cytoplasmic + 77 tRNA(Lys), cytoplasmic + 4 tRNA(Phe), cytoplasmic + 14 tRNA(Pro), cytoplasmic + 39 tRNA(Ser), cytoplasmic + 28 tRNA(Thr), cytoplasmic + 24 tRNA(Asp), cytoplasmic + 21 s_1583 + 54 s_1591 + KLMA 20192 peptide  (cytoplasm)

16902. r_KLMA_20233_peptide_translation
   867 ATP + 1734 H2O + 867 GTP + 34 Val-tRNA(Val) + 19 Ile-tRNA(Ile) + 52 Leu-tRNA(Leu) + 5 Trp-tRNA(Trp) + 8 Met-tRNA(Met) + 4 Cys-tRNA(Cys) + 4 His-tRNA(His) + 13 Tyr-tRNA(Tyr) + 27 Ala-tRNA(Ala) + 12 Asn-tRNA(Asn) + 15 Gln-tRNA(Gln) + 27 Gly-tRNA(Gly) + 56 Lys-tRNA(Lys) + 18 Phe-tRNA(Phe) + 9 Pro-tRNA(Pro) + 32 Ser-tRNA(Ser) + 19 Thr-tRNA(Thr) + 30 Asp-tRNA(Asp) + 16 s_0428 + 33 s_0748 -> 1734 H+ + 867 ADP + 1734 phosphate + 867 GDP + 34 tRNA(Val), cytoplasmic + 19 tRNA(Ile), cytoplasmic + 52 tRNA(Leu), cytoplasmic + 5 tRNA(Trp), cytoplasmic + 8 tRNA(Met), cytoplasmic + 4 tRNA(Cys), cytoplasmic + 4 tRNA(His), cytoplasmic + 13 tRNA(Tyr), cytoplasmic + 27 tRNA(Ala), cytoplasmic + 12 tRNA(Asn), cytoplasmic + 15 tRNA(Gln), cytoplasmic + 27 tRNA(Gly), cytoplasmic + 56 tRNA(Lys), cytoplasmic + 18 tRNA(Phe), cytoplasmic + 9 tRNA(Pro), cytoplasmic + 32 tRNA(Ser), cytoplasmic + 19 tRNA(Thr), cytoplasmic + 30 tRNA(Asp), cytoplasmic + 16 s_1583 + 33 s_1591 + KLMA 20233 peptide  (cytoplasm)

16903. r_KLMA_20268_peptide_translation
   517 ATP + 1034 H2O + 517 GTP + 23 Val-tRNA(Val) + 16 Ile-tRNA(Ile) + 20 Leu-tRNA(Leu) + 3 Trp-tRNA(Trp) + 4 Met-tRNA(Met) + Cys-tRNA(Cys) + 3 His-tRNA(His) + 5 Tyr-tRNA(Tyr) + 22 Ala-tRNA(Ala) + 7 Asn-tRNA(Asn) + 11 Gln-tRNA(Gln) + 32 Gly-tRNA(Gly) + 20 Lys-tRNA(Lys) + 7 Phe-tRNA(Phe) + 15 Pro-tRNA(Pro) + 18 Ser-tRNA(Ser) + 16 Thr-tRNA(Thr) + 7 Asp-tRNA(Asp) + 18 s_0428 + 10 s_0748 -> 1034 H+ + 517 ADP + 1034 phosphate + 517 GDP + 23 tRNA(Val), cytoplasmic + 16 tRNA(Ile), cytoplasmic + 20 tRNA(Leu), cytoplasmic + 3 tRNA(Trp), cytoplasmic + 4 tRNA(Met), cytoplasmic + tRNA(Cys), cytoplasmic + 3 tRNA(His), cytoplasmic + 5 tRNA(Tyr), cytoplasmic + 22 tRNA(Ala), cytoplasmic + 7 tRNA(Asn), cytoplasmic + 11 tRNA(Gln), cytoplasmic + 32 tRNA(Gly), cytoplasmic + 20 tRNA(Lys), cytoplasmic + 7 tRNA(Phe), cytoplasmic + 15 tRNA(Pro), cytoplasmic + 18 tRNA(Ser), cytoplasmic + 16 tRNA(Thr), cytoplasmic + 7 tRNA(Asp), cytoplasmic + 18 s_1583 + 10 s_1591 + KLMA 20268 peptide  (cytoplasm)

16904. r_KLMA_20302_peptide_translation
   581 ATP + 1162 H2O + 581 GTP + 17 Val-tRNA(Val) + 25 Ile-tRNA(Ile) + 17 Leu-tRNA(Leu) + 3 Trp-tRNA(Trp) + 9 Met-tRNA(Met) + 4 Cys-tRNA(Cys) + 10 His-tRNA(His) + 8 Tyr-tRNA(Tyr) + 16 Ala-tRNA(Ala) + 17 Asn-tRNA(Asn) + 13 Gln-tRNA(Gln) + 13 Gly-tRNA(Gly) + 28 Lys-tRNA(Lys) + 6 Phe-tRNA(Phe) + 7 Pro-tRNA(Pro) + 22 Ser-tRNA(Ser) + 17 Thr-tRNA(Thr) + 19 Asp-tRNA(Asp) + 11 s_0428 + 28 s_0748 -> 1162 H+ + 581 ADP + 1162 phosphate + 581 GDP + 17 tRNA(Val), cytoplasmic + 25 tRNA(Ile), cytoplasmic + 17 tRNA(Leu), cytoplasmic + 3 tRNA(Trp), cytoplasmic + 9 tRNA(Met), cytoplasmic + 4 tRNA(Cys), cytoplasmic + 10 tRNA(His), cytoplasmic + 8 tRNA(Tyr), cytoplasmic + 16 tRNA(Ala), cytoplasmic + 17 tRNA(Asn), cytoplasmic + 13 tRNA(Gln), cytoplasmic + 13 tRNA(Gly), cytoplasmic + 28 tRNA(Lys), cytoplasmic + 6 tRNA(Phe), cytoplasmic + 7 tRNA(Pro), cytoplasmic + 22 tRNA(Ser), cytoplasmic + 17 tRNA(Thr), cytoplasmic + 19 tRNA(Asp), cytoplasmic + 11 s_1583 + 28 s_1591 + KLMA 20302 peptide  (cytoplasm)

16905. r_KLMA_20318_peptide_translation
   347 ATP + 694 H2O + 347 GTP + 19 Val-tRNA(Val) + 7 Ile-tRNA(Ile) + 12 Leu-tRNA(Leu) + 2 Trp-tRNA(Trp) + 5 Met-tRNA(Met) + 7 His-tRNA(His) + 10 Tyr-tRNA(Tyr) + 10 Ala-tRNA(Ala) + 6 Asn-tRNA(Asn) + 6 Gln-tRNA(Gln) + 5 Gly-tRNA(Gly) + 18 Lys-tRNA(Lys) + 8 Phe-tRNA(Phe) + 8 Pro-tRNA(Pro) + 9 Ser-tRNA(Ser) + 9 Thr-tRNA(Thr) + 6 Asp-tRNA(Asp) + 17 s_0428 + 9 s_0748 -> 694 H+ + 347 ADP + 694 phosphate + 347 GDP + 19 tRNA(Val), cytoplasmic + 7 tRNA(Ile), cytoplasmic + 12 tRNA(Leu), cytoplasmic + 2 tRNA(Trp), cytoplasmic + 5 tRNA(Met), cytoplasmic + 7 tRNA(His), cytoplasmic + 10 tRNA(Tyr), cytoplasmic + 10 tRNA(Ala), cytoplasmic + 6 tRNA(Asn), cytoplasmic + 6 tRNA(Gln), cytoplasmic + 5 tRNA(Gly), cytoplasmic + 18 tRNA(Lys), cytoplasmic + 8 tRNA(Phe), cytoplasmic + 8 tRNA(Pro), cytoplasmic + 9 tRNA(Ser), cytoplasmic + 9 tRNA(Thr), cytoplasmic + 6 tRNA(Asp), cytoplasmic + 17 s_1583 + 9 s_1591 + KLMA 20318 peptide  (cytoplasm)

16906. r_KLMA_20320_peptide_translation
   1029 ATP + 2058 H2O + 1029 GTP + 30 Val-tRNA(Val) + 26 Ile-tRNA(Ile) + 52 Leu-tRNA(Leu) + 2 Trp-tRNA(Trp) + 10 Met-tRNA(Met) + 4 Cys-tRNA(Cys) + 7 His-tRNA(His) + 14 Tyr-tRNA(Tyr) + 58 Ala-tRNA(Ala) + 15 Asn-tRNA(Asn) + 9 Gln-tRNA(Gln) + 20 Gly-tRNA(Gly) + 73 Lys-tRNA(Lys) + 8 Phe-tRNA(Phe) + 10 Pro-tRNA(Pro) + 41 Ser-tRNA(Ser) + 25 Thr-tRNA(Thr) + 33 Asp-tRNA(Asp) + 21 s_0428 + 56 s_0748 -> 2058 H+ + 1029 ADP + 2058 phosphate + 1029 GDP + 30 tRNA(Val), cytoplasmic + 26 tRNA(Ile), cytoplasmic + 52 tRNA(Leu), cytoplasmic + 2 tRNA(Trp), cytoplasmic + 10 tRNA(Met), cytoplasmic + 4 tRNA(Cys), cytoplasmic + 7 tRNA(His), cytoplasmic + 14 tRNA(Tyr), cytoplasmic + 58 tRNA(Ala), cytoplasmic + 15 tRNA(Asn), cytoplasmic + 9 tRNA(Gln), cytoplasmic + 20 tRNA(Gly), cytoplasmic + 73 tRNA(Lys), cytoplasmic + 8 tRNA(Phe), cytoplasmic + 10 tRNA(Pro), cytoplasmic + 41 tRNA(Ser), cytoplasmic + 25 tRNA(Thr), cytoplasmic + 33 tRNA(Asp), cytoplasmic + 21 s_1583 + 56 s_1591 + KLMA 20320 peptide  (cytoplasm)

16907. r_KLMA_20339_peptide_translation
   351 ATP + 702 H2O + 351 GTP + 13 Val-tRNA(Val) + 12 Ile-tRNA(Ile) + 11 Leu-tRNA(Leu) + Trp-tRNA(Trp) + 5 Met-tRNA(Met) + Cys-tRNA(Cys) + 4 His-tRNA(His) + 6 Tyr-tRNA(Tyr) + 9 Ala-tRNA(Ala) + 7 Asn-tRNA(Asn) + 7 Gln-tRNA(Gln) + 16 Gly-tRNA(Gly) + 16 Lys-tRNA(Lys) + 6 Phe-tRNA(Phe) + 5 Pro-tRNA(Pro) + 11 Ser-tRNA(Ser) + 9 Thr-tRNA(Thr) + 7 Asp-tRNA(Asp) + 17 s_0428 + 12 s_0748 -> 702 H+ + 351 ADP + 702 phosphate + 351 GDP + 13 tRNA(Val), cytoplasmic + 12 tRNA(Ile), cytoplasmic + 11 tRNA(Leu), cytoplasmic + tRNA(Trp), cytoplasmic + 5 tRNA(Met), cytoplasmic + tRNA(Cys), cytoplasmic + 4 tRNA(His), cytoplasmic + 6 tRNA(Tyr), cytoplasmic + 9 tRNA(Ala), cytoplasmic + 7 tRNA(Asn), cytoplasmic + 7 tRNA(Gln), cytoplasmic + 16 tRNA(Gly), cytoplasmic + 16 tRNA(Lys), cytoplasmic + 6 tRNA(Phe), cytoplasmic + 5 tRNA(Pro), cytoplasmic + 11 tRNA(Ser), cytoplasmic + 9 tRNA(Thr), cytoplasmic + 7 tRNA(Asp), cytoplasmic + 17 s_1583 + 12 s_1591 + KLMA 20339 peptide  (cytoplasm)

16908. r_KLMA_20340_peptide_translation
   571 ATP + 1142 H2O + 571 GTP + 18 Val-tRNA(Val) + 15 Ile-tRNA(Ile) + 24 Leu-tRNA(Leu) + 6 Trp-tRNA(Trp) + 6 Met-tRNA(Met) + 5 Cys-tRNA(Cys) + 7 His-tRNA(His) + 11 Tyr-tRNA(Tyr) + 25 Ala-tRNA(Ala) + 11 Asn-tRNA(Asn) + 14 Gln-tRNA(Gln) + 25 Gly-tRNA(Gly) + 16 Lys-tRNA(Lys) + 13 Phe-tRNA(Phe) + 7 Pro-tRNA(Pro) + 22 Ser-tRNA(Ser) + 18 Thr-tRNA(Thr) + 17 Asp-tRNA(Asp) + 9 s_0428 + 16 s_0748 -> 1142 H+ + 571 ADP + 1142 phosphate + 571 GDP + 18 tRNA(Val), cytoplasmic + 15 tRNA(Ile), cytoplasmic + 24 tRNA(Leu), cytoplasmic + 6 tRNA(Trp), cytoplasmic + 6 tRNA(Met), cytoplasmic + 5 tRNA(Cys), cytoplasmic + 7 tRNA(His), cytoplasmic + 11 tRNA(Tyr), cytoplasmic + 25 tRNA(Ala), cytoplasmic + 11 tRNA(Asn), cytoplasmic + 14 tRNA(Gln), cytoplasmic + 25 tRNA(Gly), cytoplasmic + 16 tRNA(Lys), cytoplasmic + 13 tRNA(Phe), cytoplasmic + 7 tRNA(Pro), cytoplasmic + 22 tRNA(Ser), cytoplasmic + 18 tRNA(Thr), cytoplasmic + 17 tRNA(Asp), cytoplasmic + 9 s_1583 + 16 s_1591 + KLMA 20340 peptide  (cytoplasm)

16909. r_KLMA_20355_peptide_translation
   217 ATP + 434 H2O + 217 GTP + 7 Val-tRNA(Val) + 2 Ile-tRNA(Ile) + 11 Leu-tRNA(Leu) + 3 Met-tRNA(Met) + 2 Tyr-tRNA(Tyr) + 22 Ala-tRNA(Ala) + 4 Asn-tRNA(Asn) + 9 Gly-tRNA(Gly) + 6 Lys-tRNA(Lys) + 2 Phe-tRNA(Phe) + 2 Pro-tRNA(Pro) + 14 Ser-tRNA(Ser) + 2 Thr-tRNA(Thr) + 5 Asp-tRNA(Asp) + 17 s_0748 -> 434 H+ + 217 ADP + 434 phosphate + 217 GDP + 7 tRNA(Val), cytoplasmic + 2 tRNA(Ile), cytoplasmic + 11 tRNA(Leu), cytoplasmic + 3 tRNA(Met), cytoplasmic + 2 tRNA(Tyr), cytoplasmic + 22 tRNA(Ala), cytoplasmic + 4 tRNA(Asn), cytoplasmic + 9 tRNA(Gly), cytoplasmic + 6 tRNA(Lys), cytoplasmic + 2 tRNA(Phe), cytoplasmic + 2 tRNA(Pro), cytoplasmic + 14 tRNA(Ser), cytoplasmic + 2 tRNA(Thr), cytoplasmic + 5 tRNA(Asp), cytoplasmic + 17 s_1591 + KLMA 20355 peptide  (cytoplasm)

16910. r_KLMA_20356_peptide_translation
   287 ATP + 574 H2O + 287 GTP + 13 Val-tRNA(Val) + 6 Ile-tRNA(Ile) + 11 Leu-tRNA(Leu) + 7 Met-tRNA(Met) + 3 His-tRNA(His) + 5 Tyr-tRNA(Tyr) + 13 Ala-tRNA(Ala) + 5 Asn-tRNA(Asn) + Gln-tRNA(Gln) + 10 Gly-tRNA(Gly) + 12 Lys-tRNA(Lys) + 6 Phe-tRNA(Phe) + 10 Pro-tRNA(Pro) + 7 Ser-tRNA(Ser) + 7 Thr-tRNA(Thr) + Asp-tRNA(Asp) + 14 s_0428 + 12 s_0748 -> 574 H+ + 287 ADP + 574 phosphate + 287 GDP + 13 tRNA(Val), cytoplasmic + 6 tRNA(Ile), cytoplasmic + 11 tRNA(Leu), cytoplasmic + 7 tRNA(Met), cytoplasmic + 3 tRNA(His), cytoplasmic + 5 tRNA(Tyr), cytoplasmic + 13 tRNA(Ala), cytoplasmic + 5 tRNA(Asn), cytoplasmic + tRNA(Gln), cytoplasmic + 10 tRNA(Gly), cytoplasmic + 12 tRNA(Lys), cytoplasmic + 6 tRNA(Phe), cytoplasmic + 10 tRNA(Pro), cytoplasmic + 7 tRNA(Ser), cytoplasmic + 7 tRNA(Thr), cytoplasmic + tRNA(Asp), cytoplasmic + 14 s_1583 + 12 s_1591 + KLMA 20356 peptide  (cytoplasm)